AGORA2 Staphylococcus aureus M1257: Lysine metabolism
Organism: Staphylococcus aureus M1257
8 reactions and 8 genes.

- L-Aspartate 4-semialdehyde + Pyruvate <=> 4-hydroxy-tetrahydrodipicolinate + H2O + H+ in the cytosol. 4-hydroxy-tetrahydrodipicolinate synthase, encoded by 1158482.3.1285.peg.
- 4-hydroxy-tetrahydrodipicolinate + H+ + NADH <=> H2O + NAD+ + 2,3,4,5-Tetrahydrodipicolinate in the cytosol. 4-hydroxy-tetrahydrodipicolinate reductase, encoded by 1158482.3.1286.peg.
- L-glutamate + H2O + H+ + 2,3,4,5-Tetrahydrodipicolinate => LL-2,6-Diaminoheptanedioate + 2-Oxoglutarate in the cytosol. L,L-diaminopimelate aminotransferase (irreversible), encoded by 1158482.3.1287.peg.
- LL-2,6-Diaminoheptanedioate <=> meso-2,6-Diaminoheptanedioate in the cytosol. diaminopimelate epimerase (EC 5.1.1.7), encoded by U7I_RS10475.
- meso-2,6-Diaminoheptanedioate + H+ => CO2 + L-lysine in the cytosol. diaminopimelate decarboxylase (EC 4.1.1.20), encoded by 1158482.3.1568_21.peg.
- H+ + L-lysine => 1,5-Diaminopentane + CO2 in the cytosol. lysine decarboxylase (EC 4.1.1.18), encoded by U7I_RS05965.
- 2-Oxoglutarate + N6-Acetyl-LL-2,6-diaminoheptanedioate <=> N Acetyl L 2 amino 6 oxopimelate + L-glutamate in the cytosol. Acetyl-L,L-diaminopimelate aminotransferase (EC 2.6.1.-), encoded by 1158482.3.1288.peg.
- H2O + N6-Acetyl-LL-2,6-diaminoheptanedioate => LL-2,6-Diaminoheptanedioate + Acetate in the cytosol. N-acetyl-L,L-diaminopimelate deacetylase irreversible, encoded by 1158482.3.1289_18.peg.